2775506928_genes (wtscott31/megasphaera-mjr8396c-gem): L-ornithine degradation II (Stickland reaction)
Organism: an organism or community that the file does not name
7 reactions and 4 genes.

- H2O + L-Arginine => NH3 + Citrulline in the cytosol. L-Arginine iminohydrolase (EC 3.5.3.6), no gene assigned. KEGG R00552; MetaNetX MNXR95941.
- L-Glutamine <=> D-Glutamine in the cytosol. glutamine racemase (EC 5.1.1.10, 5.1.1.1), encoded by 2776383064 or 2776383345 or 2776383406. KEGG R00579; MetaNetX MNXR106589.
- L-Serine <=> D-Serine in the cytosol. serine racemase (EC 5.1.1.10, 5.1.1.1), encoded by 2776383064 or 2776383345 or 2776383406. KEGG R00589; MetaNetX MNXR104348.
- Ornithine <=> D-Ornithine in the cytosol. ornithine racemase (EC 5.1.1.10, 5.1.1.1), encoded by 2776383064 or 2776383345 or 2776383406. KEGG R00672; MetaNetX MNXR106636.
- L-Cysteine <=> D-Cysteine in the cytosol. 2-Amino-3-mercaptopropionic acid racemase (EC 5.1.1.10, 5.1.1.1), encoded by 2776383064 or 2776383345 or 2776383406. KEGG R00903; MetaNetX MNXR106740.
- Carbamoylphosphate + Ornithine => Phosphate + H+ + Citrulline in the cytosol. Carbamoyl-phosphate:L-ornithine carbamoyltransferase (EC 2.1.3.3), encoded by 2776382917. KEGG R01398; MetaNetX MNXR102137.
- L-Amino acid <=> D-Amino acid in the cytosol. amino-acid racemase (EC 5.1.1.10, 5.1.1.1), encoded by 2776383064 or 2776383345 or 2776383406. KEGG R01265; MetaNetX MNXR106895.

Genes: 2776383064, 2776383345, 2776383406, 2776382917